Oxidative Phosphorylation in Nitrosomonas europaea
Subsystem of iGC535_Benzene (abzuniga22/gem3), a genome-scale metabolic model of Nitrosomonas europaea. It holds 15 reactions and 38 genes.

1. ATP synthase (four protons for one ATP) (periplasm) (ATPS4rpp), EC 3.6.3.14
   ADP [cytosol] + Phosphate [cytosol] + 4 H+ [periplasm] <-> ATP [cytosol] + 3 H+ [cytosol] + H2O [cytosol]
   Genes: (ALW85_RS01040) and (ALW85_RS01045) and (ALW85_RS01050) and (ALW85_RS01055) and (ALW85_RS01060) and (ALW85_RS01065) and (ALW85_RS01070) and (ALW85_RS01075)
   Note: Reaction included by getModelFromHomology

2. Glucose dehydrogenase (ubiquinone-8 as acceptor) (periplasm) (GLCDpp)
   H2O [periplasm] + Ubiquinone-8 [cytosol] + D-Glucose [periplasm] -> Ubiquinol-8 [cytosol] + H+ [periplasm] + D-Gluconate [periplasm]
   Genes: ALW85_RS10395
   Note: Reaction included by getModelFromHomology

3. NADH dehydrogenase (demethylmenaquinone-8 & 3 protons) (periplasm) (NADH18pp), EC 1.6.5.3
   4 H+ [cytosol] + NADH [cytosol] + 2-Demethylmenaquinone 8 [cytosol] -> 2-Demethylmenaquinol 8 [cytosol] + NAD+ [cytosol] + 3 H+ [periplasm]
   Genes: (ALW85_RS09185) and (ALW85_RS09190) and (ALW85_RS09195) and (ALW85_RS09200) and (ALW85_RS09205) and (ALW85_RS09210) and (ALW85_RS09215) and (ALW85_RS09220) and (ALW85_RS09225) and (ALW85_RS09230) and (ALW85_RS09235) and (ALW85_RS09240) and (ALW85_RS09245) and (ALW85_RS09250)
   Note: Reaction included by getModelFromHomology

4. NAD(P) transhydrogenase (periplasm) (THD2pp), EC 1.6.1.1
   NADH [cytosol] + NADP+ [cytosol] + 2 H+ [periplasm] -> 2 H+ [cytosol] + NAD+ [cytosol] + NADPH [cytosol]
   Genes: ALW85_RS04505 and ALW85_RS04500
   Note: Reaction included by getModelFromHomology

5. NAD transhydrogenase (NADTRHD), EC 1.6.1.1, 1.6.1.2, 1.6.1.3
   NAD+ + NADPH -> NADH + NADP+  (cytosol)
   Genes: (ALW85_RS04495) and (ALW85_RS04500) and (ALW85_RS04505)
   Note: Reaction included by getModelFromHomology

6. NADH dehydrogenase (ubiquinone-8 & 3 protons) (periplasm) (NADH16pp), EC 1.6.5.3
   4 H+ [cytosol] + NADH [cytosol] + Ubiquinone-8 [cytosol] <-> NAD+ [cytosol] + Ubiquinol-8 [cytosol] + 3 H+ [periplasm]
   Genes: ALW85_RS09225 and ALW85_RS09240 and ALW85_RS09190 and ALW85_RS09230 and ALW85_RS09185 and ALW85_RS09205 and ALW85_RS09245 and ALW85_RS09210 and ALW85_RS09250 and ALW85_RS09200 and ALW85_RS09215 and ALW85_RS09195

7. NADH dehydrogenase (menaquinone-8 & 3 protons) (periplasm) (NADH17pp), EC 1.6.5.3
   4 H+ [cytosol] + Menaquinone 8 [cytosol] + NADH [cytosol] -> Menaquinol 8 [cytosol] + NAD+ [cytosol] + 3 H+ [periplasm]
   Genes: (ALW85_RS09185) and (ALW85_RS09190) and (ALW85_RS09195) and (ALW85_RS09200) and (ALW85_RS09205) and (ALW85_RS09210) and (ALW85_RS09215) and (ALW85_RS09220) and (ALW85_RS09225) and (ALW85_RS09230) and (ALW85_RS09235) and (ALW85_RS09240) and (ALW85_RS09245) and (ALW85_RS09250)
   Note: Reaction included by getModelFromHomology

8. Cytochrome oxidase bd (menaquinol-8: 2 protons) (periplasm) (CYTBD2pp)
   0.5 O2 [cytosol] + 2 H+ [cytosol] + Menaquinol 8 [cytosol] -> H2O [cytosol] + Menaquinone 8 [cytosol] + 2 H+ [periplasm]
   Genes: ALW85_RS01985 and ALW85_RS00830

9. Succinate dehydrogenase (irreversible) (SUCDi)
   Succinate + Ubiquinone-8 -> Fumarate + Ubiquinol-8  (cytosol)
   Genes: ALW85_RS05445 and ALW85_RS05450 and ALW85_RS05455 and ALW85_RS12360
   Note: Reaction included by getModelFromHomology

10. Fumarate reductase (FRD7)
   Fumarate + Ubiquinol-8 -> Succinate + Ubiquinone-8  (cytosol)
   Genes: (ALW85_RS05445) and (ALW85_RS05450) and (ALW85_RS05455) and (ALW85_RS12360)

11. Cytochrome c552 oxidase (CYT552OXI)
   0.5 O2 [cytosol] + 4 H+ [cytosol] + 2 Cytochrome c552 reduced [periplasm] -> H2O [cytosol] + 2 H+ [periplasm] + 2 Cytochrome c552 oxidized [periplasm]
   Genes: (ALW85_RS05280) or (ALW85_RS05295 and ALW85_RS05300)

12. CytCbc1 reductase using ubiquinol-8 (CYTbc1)
   Ubiquinol-8 [cytosol] + 2 Cytochrome c552 oxidized [periplasm] -> Ubiquinone-8 [cytosol] + 2 H+ [periplasm] + 2 Cytochrome c552 reduced [periplasm]
   Genes: (ALW85_RS04225) and (ALW85_RS04230)

13. Cytochrome c552  peroxidase Nitrosomonas (CYTPER)
   2 H+ + Hydrogen peroxide + 2 Cytochrome c552 reduced -> 2 H2O + 2 Cytochrome c552 oxidized  (periplasm)

14. Ubiquinol Synthase (Q8H2ASE)
   Ubiquinone-8 [cytosol] + 2 H+ [periplasm] + 2 Membrane Cytochrome c522 reduced [cytosol] -> Ubiquinol-8 [cytosol] + 2 Membrane Cytochrome c522 oxidized [cytosol]
   Genes: ALW85_RS03560

15. Cytochrome exchange (CYTEX)
   cytochrome c554 [periplasm] + Membrane Cytochrome c522 oxidized [cytosol] -> cytochrome c554 [cytosol] + Membrane Cytochrome c522 reduced [cytosol]

Genes: ALW85_RS01040, ALW85_RS01045, ALW85_RS01050, ALW85_RS01055, ALW85_RS01060, ALW85_RS01065, ALW85_RS01070, ALW85_RS01075, ALW85_RS10395, ALW85_RS09185, ALW85_RS09190, ALW85_RS09195, ALW85_RS09200, ALW85_RS09205, ALW85_RS09210, ALW85_RS09215, ALW85_RS09220, ALW85_RS09225, ALW85_RS09230, ALW85_RS09235, ALW85_RS09240, ALW85_RS09245, ALW85_RS09250, ALW85_RS05445, ALW85_RS05450, ALW85_RS05455, ALW85_RS12360, ALW85_RS04505, ALW85_RS04500, ALW85_RS04495, ALW85_RS01985, ALW85_RS00830, ALW85_RS05280, ALW85_RS05295, ALW85_RS05300, ALW85_RS04225, ALW85_RS04230, ALW85_RS03560